Phenylalanine, tyrosine and tryptophan biosynthesis - Helicobacter pylori Shi169
KEGG pathway hhq00400
Organism: Helicobacter pylori Shi169 (Prokaryotes > Bacteria > Campylobacterota > Helicobacter)
Derived from the reference map by orthology, which does not show that the pathway is active here.
Only part of this genome's gene assignments is listed here.
Class: Metabolism > Amino acid metabolism

Shikimate pathway, phosphoenolpyruvate + erythrose-4P => chorismate (module M00022, complete in this genome):
1) Phosphoenolpyruvate + D-Erythrose 4-phosphate => 2-Dehydro-3-deoxy-D-arabino-heptonate 7-phosphate. Phosphoenolpyruvate + D-Erythrose 4-phosphate + H2O <=> 2-Dehydro-3-deoxy-D-arabino-heptonate 7-phosphate + Orthophosphate (R01826, EC 2.5.1.54). Catalysed by 3-deoxy-7-phosphoheptulonate synthase: HPSH169_00645.
2) 2-Dehydro-3-deoxy-D-arabino-heptonate 7-phosphate => 3-Dehydroquinate. 2-Dehydro-3-deoxy-D-arabino-heptonate 7-phosphate <=> 3-Dehydroquinate + Orthophosphate (R03083, EC 4.2.3.4). Catalysed by 3-dehydroquinate synthase: aroB (HPSH169_01600).
3) 3-Dehydroquinate <=> 3-Dehydroshikimate. 3-Dehydroquinate <=> 3-Dehydroshikimate + H2O (R03084, EC 4.2.1.10). Catalysed by 3-dehydroquinate dehydratase II: HPSH169_02235.
4) 3-Dehydroshikimate <=> Shikimate. Shikimate + NADP+ <=> 3-Dehydroshikimate + NADPH + H+ (R02413, EC 1.1.1.25). Catalysed by shikimate dehydrogenase: aroE (HPSH169_06215).
5) Shikimate => Shikimate 3-phosphate. ATP + Shikimate <=> ADP + Shikimate 3-phosphate (R02412, EC 2.7.1.71). Catalysed by shikimate kinase: aroK (HPSH169_00765).
6) Shikimate 3-phosphate <=> 5-O-(1-Carboxyvinyl)-3-phosphoshikimate. Phosphoenolpyruvate + Shikimate 3-phosphate <=> Orthophosphate + 5-O-(1-Carboxyvinyl)-3-phosphoshikimate (R03460, EC 2.5.1.19). Catalysed by 3-phosphoshikimate 1-carboxyvinyltransferase: HPSH169_05190.
7) 5-O-(1-Carboxyvinyl)-3-phosphoshikimate => Chorismate. 5-O-(1-Carboxyvinyl)-3-phosphoshikimate <=> Chorismate + Orthophosphate (R01714, EC 4.2.3.5). Catalysed by chorismate synthase: HPSH169_03400.

Tryptophan biosynthesis, chorismate => tryptophan (module M00023, complete in this genome):
1) Chorismate => Anthranilate. Chorismate + Ammonia <=> Anthranilate + Pyruvate + H2O (R00985, EC 4.1.3.27). Catalysed by anthranilate synthase component I: HPSH169_06375; anthranilate synthase component II: HPSH169_06370. Alternatively: Chorismate + L-Glutamine <=> Anthranilate + Pyruvate + L-Glutamate (R00986, EC 4.1.3.27). Catalysed by anthranilate synthase component I: HPSH169_06375; anthranilate synthase component II: HPSH169_06370.
2) Anthranilate <=> N-(5-Phospho-D-ribosyl)anthranilate. N-(5-Phospho-D-ribosyl)anthranilate + Diphosphate <=> Anthranilate + 5-Phospho-alpha-D-ribose 1-diphosphate (R01073, EC 2.4.2.18). Catalysed by anthranilate phosphoribosyltransferase: trpD (HPSH169_06365).
3) N-(5-Phospho-D-ribosyl)anthranilate <=> 1-(2-Carboxyphenylamino)-1-deoxy-D-ribulose 5-phosphate (R03509, EC 5.3.1.24). Catalysed by indole-3-glycerol phosphate synthase / phosphoribosylanthranilate isomerase: HPSH169_06360.
4) 1-(2-Carboxyphenylamino)-1-deoxy-D-ribulose 5-phosphate <=> Indoleglycerol phosphate. 1-(2-Carboxyphenylamino)-1-deoxy-D-ribulose 5-phosphate <=> Indoleglycerol phosphate + CO2 + H2O (R03508, EC 4.1.1.48). Catalysed by indole-3-glycerol phosphate synthase: HPSH169_01565; indole-3-glycerol phosphate synthase / phosphoribosylanthranilate isomerase: HPSH169_06360.
5) Indoleglycerol phosphate <=> L-Tryptophan. L-Serine + Indoleglycerol phosphate <=> L-Tryptophan + D-Glyceraldehyde 3-phosphate + H2O (R02722, EC 4.2.1.20). Catalysed by tryptophan synthase alpha chain: trpA (HPSH169_06350); tryptophan synthase beta chain: HPSH169_06355.

Tyrosine biosynthesis, chorismate => HPP => tyrosine (module M00025, partly present):
1) Chorismate <=> Prephenate (R01715, EC 5.4.99.5). Catalysed by chorismate mutase: HPSH169_01640.
2) Prephenate <=> 3-(4-Hydroxyphenyl)pyruvate. Prephenate + NAD+ <=> 3-(4-Hydroxyphenyl)pyruvate + CO2 + NADH + H+ (R01728, EC 1.3.1.12). Catalysed by prephenate dehydrogenase: HPSH169_06870.
3) 3-(4-Hydroxyphenyl)pyruvate <=> L-Tyrosine. L-Tyrosine + 2-Oxoglutarate <=> 3-(4-Hydroxyphenyl)pyruvate + L-Glutamate (R00734, EC 2.6.1.1). Catalysed by aspartate aminotransferase: HPSH169_03445.

Further reactions:
* Phenylpyruvate <=> L-Phenylalanine. L-Phenylalanine + 2-Oxoglutarate <=> Phenylpyruvate + L-Glutamate (R00694, EC 2.6.1.1). Catalysed by aspartate aminotransferase: HPSH169_03445.
* Indoleglycerol phosphate <=> Indole. Indoleglycerol phosphate <=> Indole + D-Glyceraldehyde 3-phosphate (R02340, EC 4.2.1.20). Catalysed by tryptophan synthase alpha chain: trpA; tryptophan synthase beta chain: HPSH169_06355.
* Indole => L-Tryptophan. L-Serine + Indole <=> L-Tryptophan + H2O (R00674, EC 4.2.1.20). Catalysed by tryptophan synthase alpha chain: trpA; tryptophan synthase beta chain: HPSH169_06355.

Modules complete in this genome:
* Shikimate pathway, phosphoenolpyruvate + erythrose-4P => chorismate (M00022)
* Tryptophan biosynthesis, chorismate => tryptophan (M00023)
